Pyruvate metabolism in Saccharomyces cerevisiae S288C
Subsystem of Model Exported from COBRA Toolbox (hongzhonglu/yeast_GEM_multi_omics_analysis), a genome-scale metabolic model of Saccharomyces cerevisiae S288C. It holds 11 reactions and 14 genes.

1. acetyl-CoA synthetase
   acetate + ATP + CoA => acetyl-CoA + AMP + diphosphate  (cytoplasm)
   Genes: ACS1 or ACS2

2. acetyl-CoA synthetase nuclear
   acetate + ATP + CoA => acetyl-CoA + AMP + diphosphate  (cytoplasm)
   Genes: ACS2

3. homocitrate synthase
   2-oxoglutarate + acetyl-CoA + H2O => CoA + H+ + homocitrate  (cytoplasm)
   Genes: LYS21 or LYS20
   Note: MetaNetX ID curated (PR #220)

4. aldehyde dehydrogenase (acetylaldehyde, NADP)
   acetaldehyde + H2O + NADP(+) => acetate + 2 H+ + NADPH  (cytoplasm)
   Genes: ALD5 or ALD4

5. L-lactaldehyde:NADP+ 1-oxidoreductase
   H+ + methylglyoxal + NADPH => (S)-lactaldehyde + NADP(+)  (cytoplasm)
   Genes: GRE3 or GRE2

6. lactaldehyde dehydrogenase
   (S)-lactaldehyde + H2O + NAD => (S)-lactate + 2 H+ + NADH  (cytoplasm)
   Genes: GRE2

7. lactoylglutathione lyase
   glutathione + methylglyoxal => (R)-S-lactoylglutathione  (cytoplasm)
   Genes: GLO1

8. malic enzyme (NADP)
   (S)-malate + NADP(+) => CO2 + NADPH + pyruvate  (cytoplasm)
   Genes: MAE1

9. (R)-2-hydroxyglutarate:pyruvate oxidoreductase
   pyruvate + 2-hydroxyglutarate => (R)-lactate + 2-oxoglutarate  (cytoplasm)
   Genes: DLD2 or DLD3

10. homocitrate synthase
   2-oxoglutarate + acetyl-CoA + H2O => CoA + H+ + homocitrate  (cytoplasm)
   Genes: LYS21 or LYS20
   Note: MetaNetX ID curated (PR #220)

11. pyruvate carboxylase
   ATP + bicarbonate + pyruvate => ADP + H+ + oxaloacetate + phosphate  (cytoplasm)
   Genes: PYC2 or PYC1

Genes: ACS1, ACS2, ALD5, ALD4, LYS21, LYS20, GRE3, GRE2, GLO1, MAE1, PYC2, PYC1, DLD2, DLD3